One subsystem of Model Exported from COBRA Toolbox (emilpaulitz/PCM), a genome-scale metabolic model of Arabidopsis thaliana: 12 reactions and 4 genes.

1. violaxanthin-neoxanthin isomerase (epoxide-opening), EC 5.3.99.9
   Violaxanthin + 0.306794 prot_standard => neoxanthin  (chloroplast)

2. violaxanthin-neoxanthin isomerase (epoxide-opening) (reversible), EC 5.3.99.9
   neoxanthin + 0.306794 prot_standard => Violaxanthin  (chloroplast)

3. rxn04758, EC 1.14.15.24
   neoxanthin + 9.23891 prot_Q9SZZ8 => 9'-cis-Neoxanthin  (chloroplast)
   Genes: BETA-OHASE 1

4. R06949 (reversible), EC 1.14.15.24
   9'-cis-Neoxanthin + 9.23891 prot_Q9SZZ8 => neoxanthin  (chloroplast)
   Genes: BETA-OHASE 1

5. rxn04758, EC 1.14.15.24
   neoxanthin + 0.49474 prot_Q9LTG0 => 9'-cis-Neoxanthin  (chloroplast)
   Genes: BETA-OHASE 2

6. R06949 (reversible), EC 1.14.15.24
   9'-cis-Neoxanthin + 0.49474 prot_Q9LTG0 => neoxanthin  (chloroplast)
   Genes: BETA-OHASE 2

7. 9'-cis-Neoxanthin:9-cis-epoxycarotenoid dioxygenase, EC 1.13.11.51
   O2, oxygen + 9'-cis-Neoxanthin + 0.805687 prot_Q9LRR7 => Xanthoxin + C25-Allenic-apo-aldehyde  (chloroplast)
   Genes: NCED3

8. 9'-cis-Neoxanthin:9-cis-epoxycarotenoid dioxygenase (reversible), EC 1.13.11.51
   Xanthoxin + C25-Allenic-apo-aldehyde + 0.531487 prot_Q9LRR7 => O2, oxygen + 9'-cis-Neoxanthin  (chloroplast)
   Genes: NCED3

9. 9'-cis-Neoxanthin:9-cis-epoxycarotenoid dioxygenase, EC 1.13.11.51
   O2, oxygen + 9'-cis-Neoxanthin + 1.12048 prot_O49505 => Xanthoxin + C25-Allenic-apo-aldehyde  (chloroplast)
   Genes: NCED2

10. 9'-cis-Neoxanthin:9-cis-epoxycarotenoid dioxygenase (reversible), EC 1.13.11.51
   Xanthoxin + C25-Allenic-apo-aldehyde + 0.711472 prot_O49505 => O2, oxygen + 9'-cis-Neoxanthin  (chloroplast)
   Genes: NCED2

11. Xanthoxin transporter, precursor for ABA production
   Xanthoxin [chloroplast] => Xanthoxin [cytosol]
   Note: 10.1073/pnas.2502160122

Boundary reactions, chloroplast, leaves the system: C25-Allenic-apo-aldehyde.

Subsystem: ABA precursors